Pyrimidine metabolism in an organism or community that the file does not name
Subsystem of rm_A_aegypti (natJimenez/eukaryo_methods), a genome-scale metabolic model of an organism or community that the file does not name. It holds 47 reactions and 56 genes.
The model file names no subsystems; reactions are grouped by the subsystem or pathway that their identifiers have in BiGG, VMH, KEGG or MetaCyc, so a group may be only a fragment of its pathway.

reaction | equation | compartment | EC | gene rule | PMID
MNXR104885: thymidine kinase | ATP + thymidine → ADP + H+ + dTMP | system | 2.7.1.145, 2.7.1.21 | XP_001657341.1 or XP_001657342.1 | -
MNXR97804: dTMP kinase;thymidylate kinase | ATP + dTMP → ADP + dTDP | system | 2.7.4.12, 2.7.4.13, 2.7.4.9 | XP_001652904.2 | -
MNXR101937: dTDP kinase | ATP + dTDP → ADP + dTTP | system | 2.7.4.6 | XP_001649167.1 or XP_001662512.1 or XP_021699336.1 | -
MNXR97814: dihydrouracil dehydrogenase;dihydropyrimidine dehydrogenase;dihydropyrimidine dehydrogenase (NADP+) | 5,6-dihydrouracil + NADP+ ⇌ NADPH + H+ + uracil | system | 1.3.1.2 | XP_021694038.1 | -
MNXR103310: pseudouridine-5'-phosphate glycosidase | CPD-15317 + uracil ⇌ pseudouridine 5'-phosphate + H2O | system | 4.2.1.70 | XP_001650532.2 | -
MNXR105142: uracil phosphoribosyltransferase | 5-phospho-alpha-D-ribose 1-diphosphate + uracil → diphosphate + UMP | system | 2.4.2.9 | XP_001656317.1 | -
MNXR188974: UMP kinase | ATP + UMP → ADP + UDP | system | 2.7.4.22, 2.7.4.14 | XP_001658961.1 | -
MNXR153408: 2'-deoxyuridine phosphorylase;uracil phosphorylase | 2'-deoxyuridine + phosphate ⇌ 2-deoxy-alpha-D-ribose 1-phosphate + uracil | system | 2.4.2.3, 2.4.2.2 | XP_001651486.2 or XP_021694821.1 | -
MNXR133772: uridine phosphorylase | phosphate + uridine ⇌ alpha-D-ribose-1-phosphate + uracil | system | 2.4.2.2, 2.4.2.3 | XP_001651486.2 or XP_021694821.1 | -
MNXR102033: dCMP phosphohydrolase;dCMP phosphatase | dCMP + H2O → 2'-deoxycytidine + phosphate | system | 3.1.3.89 | XP_021695477.1 | -
MNXR97207: 2'-deoxycytidine deaminase | 2'-deoxycytidine + H+ + H2O → ammonium + 2'-deoxyuridine | system | 3.5.4.5 | XP_001652016.1 or XP_021711912.1 | -
MNXR97817: 2'-deoxyuridine kinase;2'-deoxyuridinee kinase;2''-deoxyuridine kinase | ATP + 2'-deoxyuridine → ADP + dUMP + H+ | system | 2.7.1.145, 2.7.1.21 | XP_001657341.1 or XP_001657342.1 | -
MNXR123914: thymidylate synthase;5,10-methylenetetrahydrofolate:dUMP C-methyltransferase;dTMP synthase | dUMP + METHYLENE-THF-GLU-N → DIHYDROFOLATE-GLU-N + dTMP | system | 2.1.1.45 | XP_001663452.1 or XP_021707516.1 | -
MNXR190450: 3'CMP phosphatase;cytidine 3'-phosphate phosphohydrolase;cytidine 3' nucleotidase | cytidine-3'-monophosphate + H2O → cytidine + phosphate | system | 3.1.3.6 | XP_021695477.1 | 15489502
MNXR190860: cytidine kinase | ATP + cytidine → ADP + CMP + H+ | system | 2.7.1.213 | XP_001659722.1 or XP_001661551.2 or XP_021709505.1 or XP_021709506.1 or XP_021709507.1 or XP_021709508.1 | -
MNXR97040: cytidine nucleosidase | cytidine + H2O → cytosine + D-Ribofuranose | system | 3.2.2.3 | XP_001649428.2 or XP_021694881.1 | -
MNXR190856: cytidine deaminase | cytidine + H+ + H2O → ammonium + uridine | system | 3.5.4.5 | XP_001652016.1 or XP_021711912.1 | -
MNXR173048: uridine nucleosidase;uridine ribohydrolase | uridine + H2O → D-Ribofuranose + uracil | system | 3.2.2.3 | XP_001649428.2 or XP_021694881.1 | -
MNXR188986: uridine kinase | ATP + uridine → ADP + H+ + UMP | system | 2.7.1.48 | XP_001659722.1 or XP_001661551.2 or XP_021709505.1 or XP_021709506.1 or XP_021709507.1 or XP_021709508.1 | -
MNXR97054: dCMP kinase | ATP + dCMP → ADP + dCDP | system | 2.7.4.25, 2.7.4.14, 2.7.4.13 | XP_001658961.1 | -
MNXR101939: dCDP kinase | ATP + dCDP → ADP + dCTP | system | 2.7.4.6 | XP_001649167.1 or XP_001662512.1 or XP_021699336.1 | -
MNXR97047: CMP kinase;cytidine monophosphate kinase | ATP + CMP ⇌ ADP + CDP | system | 2.7.4.14, 2.7.4.25 | XP_001658961.1 | -
MNXR188503: CDP kinase | ATP + CDP → ADP + CTP | system | 2.7.4.6 | XP_001649167.1 or XP_001662512.1 or XP_021699336.1 | -
MNXR102045: CTP triphosphatase;CTP phosphatase | CTP + H2O → CDP + H+ + phosphate | system | 3.6.1.15 | XP_021697537.1 | -
MNXR146328: CDP reductase | CDP + Red-Thioredoxin → dCDP + Ox-Thioredoxin + H2O | system | 1.17.4.1 | XP_001654749.2 or XP_021694283.1 or XP_021698924.1 | -
MNXR146528: thioredoxin reductase | NADPH + Ox-Thioredoxin + H+ → NADP+ + Red-Thioredoxin | system | 1.8.1.9 | XP_001662665.1 or XP_001662666.1 or XP_021700484.1 or XP_021700495.1 | -
MNXR146334: UDP reductase | Red-Thioredoxin + UDP → dUDP + Ox-Thioredoxin + H2O | system | 1.17.4.1 | XP_001654749.2 or XP_021694283.1 or XP_021698924.1 | -
MNXR101938: dUDP kinase | ATP + dUDP → ADP + dUTP | system | 2.7.4.6 | XP_001662512.1 or XP_021699336.1 | -
MNXR97822: dUTP diphosphatase;dUTP pyrophosphohydrolase;deoxyuridine 5'-triphosphate nucleotidohydrolase | dUTP + H2O → dUMP + diphosphate + H+ | system | 3.6.1.23, 3.6.1.9 | XP_001662757.1 | -
MNXR97432: dihydropyrimidinase;dihydrouracil amidohydrolase;5,6-dihydrouracil dihydropyrimidinase;dihydrouracil hydrolase;dihydropyrimidase | 5,6-dihydrouracil + H2O ⇌ 3-ureidopropanoate + H+ | system | 3.5.2.2 | XP_001658524.2 or XP_021710293.1 or XP_021710295.1 or XP_021710296.1 or XP_021710297.1 or XP_021710298.1 or XP_021710299.1 or XP_021710300.1 or XP_021710301.1 or XP_021710302.1 or XP_021710303.1 or XP_021710305.1 or XP_021710306.1 | -
MNXR96347: beta-ureidopropionase;beta-alanine synthase | 3-ureidopropanoate + 2 H+ + H2O → ammonium + beta-alanine + CO2 | system | 3.5.1.6 | XP_001654410.1 | -
MNXR97433: dihydrothymine hydrolase;dihydrothyminidase;dihydrothymine amidohydrolase | 5,6-dihydrothymine + H2O ⇌ 3-(carbamoylamino)-2-methylpropanoate + H+ | system | 3.5.2.2 | XP_001658524.2 or XP_021710293.1 or XP_021710295.1 or XP_021710296.1 or XP_021710297.1 or XP_021710298.1 or XP_021710299.1 or XP_021710300.1 or XP_021710301.1 or XP_021710302.1 or XP_021710303.1 or XP_021710305.1 or XP_021710306.1 | -
MNXR188594: orotidine-5'-phosphate decarboxylase;orotidine 5'-phosphate decarboxylase | orotidine 5'-phosphate + H+ → CO2 + UMP | system | 4.1.1.23 | XP_001655239.2 | -
MNXR97815: dihydrothymine dehydrogenase | 5,6-dihydrothymine + NADP+ ⇌ NADPH + H+ + thymine | system | 1.3.1.2 | XP_021694038.1 | -
MNXR188501: UDP kinase | ATP + UDP → ADP + UTP | system | 2.7.4.6 | XP_001649167.1 or XP_001662512.1 or XP_021699336.1 | -
MNXR101933: UTP triphosphatase;UTP phosphatase | UTP + H2O → H+ + phosphate + UDP | system | 3.6.1.15 | XP_021697537.1 | -
MNXR190850: CTP synthetase;CTP synthase | ATP + L-glutamine + UTP + H2O → ADP + CTP + L-glutamate + 2 H+ + phosphate | system | 6.3.4.2 | XP_001650904.1 or XP_021701161.1 | -
MNXR188547: UTP diphosphatase;UTP pyrophosphatase | UTP + H2O → diphosphate + H+ + UMP | system | 3.6.1.9 | XP_001660411.1 | 12218018
MNXR101737: malonic semialdehyde reductase;malonate semialdehyde reductase;3-hydroxypropionate:NADP+ oxidoreductase | 3-oxopropanoate + NADPH + H+ → 3-hydroxypropanoate + NADP+ | system | 1.1.1.298 | XP_001658792.2 | -
MNXR188600: orotate phosphoribosyltransferase | orotidine 5'-phosphate + diphosphate ⇌ orotate + 5-phospho-alpha-D-ribose 1-diphosphate | system | 2.4.2.10 | XP_001655239.2 | -
MNXR94932: uridine 3' nucleotidase;3'UMP phosphatase | uridine 3'-monophosphate + H2O → phosphate + uridine | system | 3.1.3.6 | XP_021695477.1 | 2158995
MNXR97428: dihydroorotase;dihydrooratase | (S)-dihydroorotate + H2O ⇌ N-carbamoyl-L-aspartate + H+ | system | 3.5.2.3 | XP_021698953.1 | -
MNXR96080: aspartate transcarbamylase;aspartate carbamoyltransferase | carbamoyl phosphate + L-aspartate ⇌ N-carbamoyl-L-aspartate + H+ + phosphate | system | 2.1.3.2 | XP_021698953.1 | -
MNXR102034: CMP phosphatase | CMP + H2O → cytidine + phosphate | system | 3.1.3.91, 3.1.3.5 | XP_021695477.1 | -
MNXR97185: dCMP deaminase;deoxycytidylate deaminase | dCMP + H+ + H2O → ammonium + dUMP | system | 3.5.4.12 | XP_001648345.1 | -
MNXR115842: dihydroorotate dehydrogenase | (S)-dihydroorotate + ETR-Quinones → ETR-Quinols + orotate | system | 1.3.5.2 | XP_001657386.1 | -
MNXR96485: carbamoyl-phosphate synthetase;glutamine-dependent carbamoyl-phosphate synthase;carbamoyl-phosphate synthase (glutamine-hydrolysing);carbamoyl phosphate synthase;carbamoyl phosphate synthetase | 2 ATP + L-glutamine + hydrogencarbonate + H2O → 2 ADP + carbamoyl phosphate + L-glutamate + 2 H+ + phosphate | system | 6.3.5.5 | XP_021698953.1 | -

Genes: XP_001659722.1, XP_001661551.2, XP_021709505.1, XP_021709506.1, XP_021709507.1, XP_021709508.1, XP_001657341.1, XP_001657342.1, XP_021697537.1, XP_001649167.1, XP_001662512.1, XP_021699336.1, XP_001649428.2, XP_021694881.1, XP_001658961.1, XP_001652016.1, XP_021711912.1, XP_021694038.1, XP_021695477.1, XP_021698953.1, XP_001650904.1, XP_021701161.1, XP_001658524.2, XP_021710293.1, XP_021710295.1, XP_021710296.1, XP_021710297.1, XP_021710298.1, XP_021710299.1, XP_021710300.1, XP_021710301.1, XP_021710302.1, XP_021710303.1, XP_021710305.1, XP_021710306.1, XP_001663452.1, XP_021707516.1, XP_001655239.2, XP_001662757.1, XP_001654410.1, XP_001658792.2, XP_001650532.2, XP_001652904.2, XP_001656317.1, XP_001654749.2, XP_021694283.1, XP_021698924.1, XP_001662665.1, XP_001662666.1, XP_021700484.1, XP_021700495.1, XP_001651486.2, XP_021694821.1, XP_001648345.1, XP_001657386.1, XP_001660411.1